Phosphatidylcholine Biosynthesis PC(20:4(8Z,11Z,14Z,17Z)/14:0) (SMP0014737, PW015608)

Organism: Homo sapiens
Category: Metabolite Pathway / Metabolic

Reactions and transport
1. PS(20:4(8Z,11Z,14Z,17Z)/14:0) => PE(20:4(8Z,11Z,14Z,17Z)/14:0) + Carbon dioxide; catalyst: Phosphatidylserine decarboxylase proenzyme (PISD)
2. PE(20:4(8Z,11Z,14Z,17Z)/14:0) + S-Adenosylmethionine => S-Adenosylhomocysteine + PE-NMe(20:4(8Z,11Z,14Z,17Z)/14:0); catalyst: Phosphatidylethanolamine N-methyltransferase (PEMT)
3. PE-NMe(20:4(8Z,11Z,14Z,17Z)/14:0) + S-Adenosylmethionine => PE-NMe2(20:4(8Z,11Z,14Z,17Z)/14:0) + S-Adenosylhomocysteine; catalyst: Phosphatidylethanolamine N-methyltransferase (PEMT); EC 2.1.1.71
4. PE-NMe2(20:4(8Z,11Z,14Z,17Z)/14:0) + S-Adenosylmethionine => S-Adenosylhomocysteine + PC(20:4(8Z,11Z,14Z,17Z)/14:0); catalyst: Phosphatidylethanolamine N-methyltransferase (PEMT); EC 2.1.1.71
5. Ethanolamine + Adenosine triphosphate => Adenosine diphosphate + Hydrogen Ion + O-Phosphoethanolamine; catalyst: Choline kinase alpha (CHKA); EC 2.7.1.82
6. Cytidine triphosphate + O-Phosphoethanolamine => CDP-Ethanolamine + Pyrophosphate; catalyst: Ethanolamine-phosphate cytidylyltransferase (PCYT2); EC 2.7.7.14
7. CDP-Ethanolamine + DG(20:4(8Z,11Z,14Z,17Z)/14:0/0:0) => Cytidine monophosphate + PE(20:4(8Z,11Z,14Z,17Z)/14:0); catalyst: Choline/ethanolaminephosphotransferase 1 (CEPT1)
8. Choline + Adenosine triphosphate => Adenosine diphosphate + Phosphorylcholine; catalyst: Choline kinase alpha (CHKA)
9. Cytidine triphosphate + Phosphorylcholine => CDP-Choline + Pyrophosphate; catalyst: Choline-phosphate cytidylyltransferase A (PCYT1A); EC 2.7.7.15
10. DG(20:4(8Z,11Z,14Z,17Z)/14:0/0:0) + CDP-Choline => Cytidine monophosphate + Hydrogen Ion + PC(20:4(8Z,11Z,14Z,17Z)/14:0); catalyst: Choline/ethanolaminephosphotransferase 1 (CEPT1)

Proteins
Phosphatidylethanolamine N-methyltransferase (PEMT, Q9UBM1); Phosphatidylserine decarboxylase proenzyme (PISD, Q9UG56); Ethanolamine-phosphate cytidylyltransferase (PCYT2, Q99447); Choline/ethanolaminephosphotransferase 1 (CEPT1, Q9Y6K0); Choline kinase alpha (CHKA, P35790); Choline-phosphate cytidylyltransferase A (PCYT1A, P49585)

Metabolites
Adenosine diphosphate; Adenosine triphosphate; CDP-Choline; CDP-Ethanolamine; Carbon dioxide; Choline; Cytidine monophosphate; Cytidine triphosphate; DG(20:4(8Z,11Z,14Z,17Z)/14:0/0:0); Ethanolamine; Hydrogen Ion; O-Phosphoethanolamine; PC(20:4(8Z,11Z,14Z,17Z)/14:0); PE(20:4(8Z,11Z,14Z,17Z)/14:0); PE-NMe(20:4(8Z,11Z,14Z,17Z)/14:0); PE-NMe2(20:4(8Z,11Z,14Z,17Z)/14:0); PS(20:4(8Z,11Z,14Z,17Z)/14:0); Phosphorylcholine; Pyrophosphate; S-Adenosylhomocysteine; S-Adenosylmethionine

Description
Phosphatidylcholines (PC) are a class of phospholipids that incorporate a phosphocholine headgroup into a diacylglycerol backbone. They are the most abundant phospholipid in eukaryotic cell membranes and has both structural and signalling roles. In eukaryotes, there exist two phosphatidylcholine biosynthesis pathways: the Kennedy pathway and the methylation pathway. The Kennedy pathway begins with the direct phosphorylation of free choline into phosphocholine followed by conversion into CDP-choline and subsequently phosphatidylcholine. It is the major synthesis route in animals. The methylation pathway involves the 3 successive methylations of phosphatidylethanolamine to form phosphatidylcholine. The first reaction of the Kennedy pathway involves the cytosol-localized enzyme choline/ethanolamine kinase catalyzing the conversion of choline into phosphocholine. Second, choline-phosphate cytidylyltransferase, localized to the endoplasmic reticulum membrane, catalyzes the conversion of phosphocholine to CDP-choline. Last, choline/ethanolaminephosphotransferase catalyzes phosphatidylcholine biosynthesis from CDP-choline. It requires either magnesium or manganese ions as cofactors. A parallel Kennedy pathway forms phosphatidylethanolamine from ethanolamine - the only difference being a different enzyme, ethanolamine-phosphate cytidylyltransferase, catalyzing the second step. Phosphatidylethanolamine is also synthesized from phosphatidylserine in the mitochondrial membrane by phosphatidylserine decarboxylase. Phosphatidylethanolamine funnels into the methylation pathway in which phosphatidylethanolamine N-methyltransferase (PEMT) then catalyzes three sequential N-methylation steps to convert phosphatidylethanolamine to phosphatidylcholine. PEMT uses S-adenosyl-L-methionine as a methyl donor.

References
PMID 19915674, PMID 22791820, PMID 10893425, PMID 24387990, PMID 24387991, PMID 7918629, PMID 9083101, PMID 14702039